# Cardiolipin Biosynthesis CL(18:4(6Z,9Z,12Z,15Z)/22:6(4Z,7Z,10Z,13Z,16Z,19Z)/22:6(4Z,7Z,10Z,13Z,16Z,19Z)/22:6(4Z,7Z,10Z,13Z,16Z,19Z)) (SMP0256044)

Organism: Homo sapiens
Category: Metabolite Pathway / Metabolic

## Description
Cardiolipin (CL) is an important component of the inner mitochondrial membrane where it constitutes about 20% of the total lipid composition. It is essential for the optimal function of numerous enzymes that are involved in mitochondrial energy metabolism (Wikipedia). Cardiolipin biosynthesis occurs mainly in the mitochondria, but there also exists an alternative synthesis route for CDP-diacylglycerol that takes place in the endoplasmic reticulum. This second route may supplement this pathway. All membrane-localized enzymes are coloured dark green in the image. First, dihydroxyacetone phosphate (or glycerone phosphate) from glycolysis is used by the cytosolic enzyme glycerol-3-phosphate dehydrogenase [NAD(+)] to synthesize sn-glycerol 3-phosphate. Second, the mitochondrial outer membrane enzyme glycerol-3-phosphate acyltransferase esterifies an acyl-group to the sn-1 position of sn-glycerol 3-phosphate to form 1-acyl-sn-glycerol 3-phosphate (lysophosphatidic acid or LPA). Third, the enzyme 1-acyl-sn-glycerol-3-phosphate acyltransferase converts LPA into phosphatidic acid (PA or 1,2-diacyl-sn-glycerol 3-phosphate) by esterifying an acyl-group to the sn-2 position of the glycerol backbone. PA is then transferred to the inner mitochondrial membrane to continue cardiolipin synthesis. Fourth, magnesium-dependent phosphatidate cytidylyltransferase catalyzes the conversion of PA into CDP-diacylglycerol. Fifth, CDP-diacylglycerol--glycerol-3-phosphate 3-phosphatidyltransferase synthesizes phosphatidylglycerophosphate (PGP). Sixth, phosphatidylglycerophosphatase and protein-tyrosine phosphatase dephosphorylates PGP to form phosphatidylglycerol (PG). Last, cardiolipin synthase catalyzes the synthesis of cardiolipin by transferring a phosphatidyl group from a second CDP-diacylglycerol to PG. It requires a divalent metal cation cofactor.

## References
PMID 16678169, PMID 21173190, PMID 22409430, PMID 18238778, PMID 16460752, PMID 24549054, PMID 7772607, PMID 14702039, PMID 17974005